Exchange and demand reactions in Eubacterium ventriosum
Subsystem of 39496.0 (lanl/friendlyNets), a genome-scale metabolic model of Eubacterium ventriosum. It holds 91 reactions.

Boundary reactions, extracellular space, both ways: Galactose; L-methionine R-oxide; Pb; L-alanylglycine; ala-L-Thr-L; ala-L-glu-L; Salicin; L-Proline; Na+; Cd2+; D-Allose; GLUM; D-Fructose; L-Glutamate; H+; Ca2+; Cu2+; D-Mannitol; chromate; Cys-Gly; NH3; Maltose; K+; Gly-Met; Phosphate; L-Methionine; Zn2+; ala-L-asp-L; Sucrose; Dulcose; Gly-Phe; Spermidine; PAN; Xylose; D-Methionine; N-Acetyl-D-glucosamine; Gly-Cys; Ursin; LACT; Putrescine; XAN; Gly-Gln; Riboflavin; Sorbitol; D-Mannose; Fe2+; Thyminose; Formate; Gly-Tyr; Co2+; L-Methionine S-oxide; Hg2+; Ala-Leu; gly-asp-L; D-Glucose; TRHL; D-Ribose; gly-pro-L; Mg; Sulfate; Gly-Leu; BIOT; Choline; gly-glu-L; Ala-Gln; Uracil; met-L-ala-L; gly-asn-L; Ala-His; CELB; Ala-Ala; H2O; fe3; O2; CO2.

Boundary reactions, cytosol, leaves the system: Biomass; glycogen(n-1); S-Adenosyl-4-methylthio-2-oxobutanoate.

Boundary reactions, extracellular space, enters the system: L-Lysine; NADP; Thiamin; Mn2+; Deoxyadenosine; Folate; L-Tryptophan; GSH; 8-Amino-7-oxononanoate; Heme; Cl-; 1,2-Diacyl-sn-glycerol dioctadecanoyl.

Boundary reactions, extracellular space, leaves the system: 7-8-Diaminononanoate.